Pathway: Metabolic pathways - Pyrococcus sp. ST04 (part 4 of 4)
KEGG pathway pys01100
Organism: Pyrococcus sp. ST04 (Prokaryotes > Archaea > Methanobacteriota > Pyrococcus)
Projected from a reference pathway through KEGG orthologs, so not all of it need apply to this organism.

[Further reactions]
  L-Cysteate <=> 3-Sulfopyruvate. L-Cysteate + 2-Oxoglutarate <=> 3-Sulfopyruvate + L-Glutamate (R02433, EC 2.6.1.1). Catalysed by aspartate aminotransferase: Py04_0704, Py04_1613.
  3-Sulfinylpyruvate <=> 3-Sulfino-L-alanine. 3-Sulfino-L-alanine + 2-Oxoglutarate <=> 3-Sulfinylpyruvate + L-Glutamate (R02619, EC 2.6.1.1). Catalysed by aspartate aminotransferase: Py04_0704, Py04_1613.
  Mercaptopyruvate <=> L-Cysteine. L-Cysteine + 2-Oxoglutarate <=> Mercaptopyruvate + Glutamate (R00896, EC 2.6.1.1). Catalysed by aspartate aminotransferase: Py04_0704, Py04_1613.
  Phosphoenolpyruvate <=> Pyruvate. Nucleoside triphosphate + Pyruvate <=> NDP + Phosphoenolpyruvate (R02320, EC 2.7.1.40). Catalysed by pyruvate kinase: Py04_1124.
  Oxaloacetate <=> L-Aspartate. L-Aspartate + H2O + Oxygen <=> Oxaloacetate + Ammonia + Hydrogen peroxide (R00357, EC 1.4.3.16). Catalysed by L-aspartate oxidase: Py04_0073.
  Oxaloacetate <=> Pyruvate. Oxaloacetate + 2 Sodium cation <=> Pyruvate + CO2 + 2 Sodium cation (R12212, EC 7.2.4.2). Catalysed by carboxybiotin decarboxylase: Py04_0757.
  Glyoxylate <=> Glycolate. Glycolate + NAD+ <=> Glyoxylate + NADH + H+ (R00717, EC 1.1.1.26). Catalysed by glyoxylate reductase: Py04_0564, Py04_0612.
  D-Glutamate <=> D-Glutamine. D-Glutamine + H2O <=> D-Glutamate + Ammonia (R01579, EC 3.5.1.2). Catalysed by phosphoribosylformylglycinamidine synthase subunit PurQ / glutaminase: Py04_0352.
  5'-Methylthioadenosine <=> 5'-S-Methyl-5'-thioinosine. 5'-Methylthioadenosine + H2O <=> 5'-S-Methyl-5'-thioinosine + Ammonia (R09660, EC 3.5.4.31). Catalysed by 5-methylthioadenosine/S-adenosylhomocysteine deaminase: Py04_1408.
  2-Phenylacetamide <=> Phenylacetic acid. 2-Phenylacetamide + H2O <=> Phenylacetic acid + Ammonia (R02540, EC 3.5.1.4). Catalysed by amidase: Py04_0779.
  GDP <=> GTP. GTP + Pyruvate <=> GDP + Phosphoenolpyruvate (R00430, EC 2.7.1.40). Catalysed by pyruvate kinase: Py04_1124.
  GTP <=> 3',5'-Cyclic GMP. GTP <=> 3',5'-Cyclic GMP + Diphosphate (R00434, EC 4.6.1.1). Catalysed by adenylate cyclase, class 2: Py04_1050, Py04_1745.
  dGTP <=> dGMP. dGTP + H2O <=> dGMP + Diphosphate (R01855, EC 3.6.1.-). Catalysed by XTP/dITP diphosphohydrolase: Py04_0397.
  GTP <=> 7,8-Dihydroneopterin 2',3'-cyclic phosphate. GTP + H2O <=> 7,8-Dihydroneopterin 2',3'-cyclic phosphate + Formate + Diphosphate (R10348, EC 3.5.4.39). Catalysed by GTP cyclohydrolase IV: Py04_1714.
  Dihydroneopterin phosphate <=> 6-(Hydroxymethyl)-7,8-dihydropterin. Dihydroneopterin phosphate <=> 6-(Hydroxymethyl)-7,8-dihydropterin + Glycolaldehyde phosphate (R11718, EC 4.1.2.59). Catalysed by dihydroneopterin phosphate aldolase: Py04_1120.
  GTP <=> dGTP. GTP + Formate <=> dGTP + CO2 + H2O (R11633, EC 1.1.98.6). Catalysed by ribonucleoside-triphosphate reductase (formate): Py04_0081.
  Adenylyl sulfate <=> P1,P4-Bis(5'-adenosyl)tetraphosphate. Adenylyl sulfate + ATP <=> Sulfate + P1,P4-Bis(5'-adenosyl)tetraphosphate (R01618, EC 2.7.7.53). Catalysed by ATP adenylyltransferase: Py04_0129, Py04_0789.
  P1,P4-Bis(5'-adenosyl)tetraphosphate <=> ADP. ADP + ATP <=> Orthophosphate + P1,P4-Bis(5'-adenosyl)tetraphosphate (R00126, EC 2.7.7.53). Catalysed by ATP adenylyltransferase: Py04_0129, Py04_0789.
  ATP <=> 3',5'-Cyclic AMP. ATP <=> 3',5'-Cyclic AMP + Diphosphate (R00089, EC 4.6.1.1). Catalysed by adenylate cyclase, class 2: Py04_1050, Py04_1745.
  dATP <=> dADP. dATP + Pyruvate <=> dADP + Phosphoenolpyruvate (R01138, EC 2.7.1.40). Catalysed by pyruvate kinase: Py04_1124.
  dADP <=> dAMP. ATP + dAMP <=> ADP + dADP (R01547, EC 2.7.4.3). Catalysed by adenylate kinase: Py04_1169, Py04_1682; adenylate kinase: Py04_0813.
  ATP <=> dATP. ATP + Formate <=> dATP + CO2 + H2O (R11634, EC 1.1.98.6). Catalysed by ribonucleoside-triphosphate reductase (formate): Py04_0081.
  Hydrogen sulfide <=> Sulfur. Hydrogen sulfide + NAD+ <=> Sulfur + NADH + H+ (R10419, EC 1.8.1.18). Catalysed by CoA-dependent NAD(P)H sulfur oxidoreductase: Py04_1126.
  Hydrogen sulfide <=> Sulfur. Hydrogen sulfide + NADP+ <=> Sulfur + NADPH + H+ (R10438, EC 1.8.1.18). Catalysed by CoA-dependent NAD(P)H sulfur oxidoreductase: Py04_1126.
  Cob(I)yrinate a,c diamide <=> Adenosyl cobyrinate a,c diamide. Cob(I)yrinate a,c diamide + ATP <=> Adenosyl cobyrinate a,c diamide + Triphosphate (R05220, EC 2.5.1.17). Catalysed by cob(I)alamin adenosyltransferase: Py04_1090; cob(I)alamin adenosyltransferase: Py04_0150.
  3-Methyl-2-oxobutanoic acid <=> L-Valine. L-Valine + Pyruvate <=> 3-Methyl-2-oxobutanoic acid + L-Alanine (R01215, EC 2.6.1.66). Catalysed by alanine-synthesizing transaminase: Py04_1260.
  2-Oxobutanoate <=> Propanoyl-CoA. 2 Oxidized ferredoxin + 2-Oxobutanoate + CoA <=> 2 Reduced ferredoxin + Propanoyl-CoA + CO2 + 2 H+ (R01199, EC 1.2.7.1). Catalysed by pyruvate ferredoxin oxidoreductase alpha subunit: Py04_1077; pyruvate ferredoxin oxidoreductase beta subunit: Py04_1076; pyruvate ferredoxin oxidoreductase delta subunit: Py04_1078; 2-oxoisovalerate/pyruvate ferredoxin oxidoreductase gamma subunit: Py04_1082.
  (S)-3-Methyl-2-oxopentanoic acid <=> (S)-2-Methylbutanoyl-CoA. (S)-3-Methyl-2-oxopentanoic acid + CoA + 2 Oxidized ferredoxin <=> (S)-2-Methylbutanoyl-CoA + CO2 + 2 Reduced ferredoxin + H+ (R08567, EC 1.2.7.7). Catalysed by 2-oxoisovalerate ferredoxin oxidoreductase alpha subunit: Py04_1080; 2-oxoisovalerate ferredoxin oxidoreductase beta subunit: Py04_1079; 2-oxoisovalerate ferredoxin oxidoreductase delta subunit: Py04_1081; 2-oxoisovalerate/pyruvate ferredoxin oxidoreductase gamma subunit: Py04_1082.
  D-Fructose <=> D-Fructose 6-phosphate. ATP + D-Fructose <=> ADP + D-Fructose 6-phosphate (R00760, EC 2.7.1.4). Catalysed by fructokinase: Py04_1290.
  D-Fructose 1-phosphate <=> Glycerone phosphate. D-Fructose 1-phosphate <=> Glycerone phosphate + D-Glyceraldehyde (R02568, EC 4.1.2.13). Catalysed by fructose 1,6-bisphosphate aldolase/phosphatase: Py04_0719; fructose-bisphosphate aldolase, class I: Py04_0181.
  beta-D-Glucose <=> beta-D-Glucose 6-phosphate. beta-D-Glucose + ADP <=> beta-D-Glucose 6-phosphate + AMP (R09086, EC 2.7.1.147). Catalysed by ADP-dependent phosphofructokinase/glucokinase: Py04_0618, Py04_1537.
  CTP <=> CMP. CTP + H2O <=> CMP + Diphosphate (R00515, EC 3.6.1.-). Catalysed by nucleoside triphosphate pyrophosphatase: Py04_0372.
  CDP <=> CMP. ATP + CMP <=> ADP + CDP (R00512, EC 2.7.4.25). Catalysed by CMP/dCMP kinase: Py04_1192.
  dCTP <=> dUTP. dCTP + H2O <=> dUTP + Ammonia (R02325, EC 3.5.4.13). Catalysed by dCTP deaminase: Py04_0054.
  dUDP <=> dUMP. ATP + dUMP <=> ADP + dUDP (R02098, EC 2.7.4.9). Catalysed by dTMP kinase: Py04_1587.
  dUMP <=> dCMP. dCMP + H2O <=> dUMP + Ammonia (R01663, EC 3.5.4.12). Catalysed by dCMP deaminase: Py04_1476.
  dUTP <=> UTP. UTP + Formate <=> dUTP + CO2 + H2O (R11635, EC 1.1.98.6). Catalysed by ribonucleoside-triphosphate reductase (formate): Py04_0081.
  CTP <=> dCTP. CTP + Formate <=> dCTP + CO2 + H2O (R11636, EC 1.1.98.6). Catalysed by ribonucleoside-triphosphate reductase (formate): Py04_0081.
  Glutaconyl-1-CoA <=> Crotonoyl-CoA. Glutaconyl-1-CoA <=> Crotonoyl-CoA + CO2 (R03028, EC 1.3.8.6, 7.2.4.5). Catalysed by carboxybiotin decarboxylase: Py04_0757.
  L-Serine <=> 5,10-Methylenetetrahydromethanopterin. L-Serine + 5,6,7,8-Tetrahydromethanopterin <=> 5,10-Methylenetetrahydromethanopterin + Glycine + H2O (R09099, EC 2.1.2.1). Catalysed by glycine hydroxymethyltransferase: Py04_1543.
  Hydroxyproline <=> L-1-Pyrroline-3-hydroxy-5-carboxylate. Hydroxyproline + NAD+ <=> L-1-Pyrroline-3-hydroxy-5-carboxylate + NADH + H+ (R03291, EC 1.5.1.2). Catalysed by pyrroline-5-carboxylate reductase: Py04_1600.
  Hydroxyproline <=> L-1-Pyrroline-3-hydroxy-5-carboxylate. Hydroxyproline + NADP+ <=> L-1-Pyrroline-3-hydroxy-5-carboxylate + NADPH + H+ (R03293, EC 1.5.1.2). Catalysed by pyrroline-5-carboxylate reductase: Py04_1600.
  alpha-D-Ribose 1-phosphate <=> D-Ribose 5-phosphate (R01057, EC 5.4.2.2). Catalysed by phosphomannomutase / phosphoglucomutase: Py04_0858.
  UMP <=> UTP. UTP + H2O <=> UMP + Diphosphate (R00662, EC 3.6.1.-). Catalysed by nucleoside triphosphate pyrophosphatase: Py04_0372.
  UMP <=> Uracil. UMP + Diphosphate <=> Uracil + 5-Phospho-alpha-D-ribose 1-diphosphate (R00966, EC 2.4.2.9). Catalysed by uracil phosphoribosyltransferase: Py04_1228.
  Riboflavin <=> FMN. CTP + Riboflavin <=> CDP + FMN (R08574, EC 2.7.1.161). Catalysed by riboflavin kinase, archaea type: Py04_1099.
  Thiamin diphosphate <=> Thiamin monophosphate. Thiamin diphosphate + H2O <=> Thiamin monophosphate + Orthophosphate (R00615, EC 3.6.1.15). Catalysed by nucleoside-triphosphatase: Py04_0684.
  Thiamin diphosphate <=> Thiamin triphosphate. Thiamin diphosphate + ADP <=> Thiamin triphosphate + AMP (R11319, EC 2.7.4.3). Catalysed by adenylate kinase: Py04_1169, Py04_1682.
  Inositol 1-phosphate <=> myo-Inositol. Inositol 1-phosphate + H2O <=> myo-Inositol + Orthophosphate (R01185, EC 3.1.3.25). Catalysed by myo-inositol-1(or 4)-monophosphatase: Py04_0033.
  D-Glucose + ADP-glucose <=> alpha,alpha-Trehalose. ADP-glucose + D-Glucose <=> alpha,alpha-Trehalose + ADP (R08946, EC 2.4.1.245). Catalysed by trehalose synthase: Py04_1331.
  Cellulose <=> Cellodextrin. Cellulose + H2O <=> Cellulose + Cellodextrin (R11307, EC 3.2.1.4). Catalysed by endoglucanase: Py04_1787.
  Cellodextrin <=> Cellobiose (R11308, EC 3.2.1.4). Catalysed by endoglucanase: Py04_1787.
  UDP-glucose <=> alpha,alpha-Trehalose. UDP-glucose + D-Glucose <=> alpha,alpha-Trehalose + UDP (R11306, EC 2.4.1.245). Catalysed by trehalose synthase: Py04_1331.
  O-Succinyl-L-homoserine <=> 2-Oxobutanoate. O-Succinyl-L-homoserine + H2O <=> 2-Oxobutanoate + Succinate + Ammonia (R00999, EC 2.5.1.48). Catalysed by cystathionine gamma-synthase: Py04_0899.
  O-Succinyl-L-homoserine <=> L-Homocysteine. O-Succinyl-L-homoserine + Hydrogen sulfide <=> L-Homocysteine + Succinate (R01288, EC 2.5.1.48). Catalysed by cystathionine gamma-synthase: Py04_0899.
  (Indol-3-yl)acetamide <=> Indole-3-acetate. (Indol-3-yl)acetamide + H2O <=> Indole-3-acetate + Ammonia (R03096, EC 3.5.1.4). Catalysed by amidase: Py04_0779.
  Nicotinate D-ribonucleotide <=> Nicotinate. Nicotinate D-ribonucleotide + Diphosphate + ADP + Orthophosphate <=> Nicotinate + 5-Phospho-alpha-D-ribose 1-diphosphate + ATP + H2O + H+ (R01724, EC 6.3.4.21). Catalysed by nicotinate phosphoribosyltransferase: Py04_0007.
  Nicotinate <=> Nicotinamide. Nicotinamide + H2O <=> Nicotinate + Ammonia (R01268, EC 3.5.1.19). Catalysed by nicotinamidase/pyrazinamidase: Py04_0787.
  NAD+ <=> NADP+. ATP + NAD+ <=> ADP + NADP+ (R00104, EC 2.7.1.23). Catalysed by NAD+ kinase: Py04_0785.
  NAD+ <=> Nicotinamide. NAD+ + Histone N6-acetyl-L-lysine + H2O <=> Nicotinamide + Histone-L-lysine + O-Acetyl-ADP-ribose + H+ (R10633, EC 2.3.1.286). Catalysed by NAD-dependent protein deacetylase/lipoamidase: Py04_1164.
  NAD+ <=> Nicotinamide. NAD+ + Protein N6-acetyl-L-lysine + H2O <=> Nicotinamide + Protein lysine + O-Acetyl-ADP-ribose + H+ (R10634, EC 2.3.1.286). Catalysed by NAD-dependent protein deacetylase/lipoamidase: Py04_1164.
  dGDP <=> dGTP. dGTP + Pyruvate <=> dGDP + Phosphoenolpyruvate (R01858, EC 2.7.1.40). Catalysed by pyruvate kinase: Py04_1124.
  dCDP <=> dCMP. ATP + dCMP <=> ADP + dCDP (R01665, EC 2.7.4.25). Catalysed by CMP/dCMP kinase: Py04_1192.
  4-Methyl-2-oxopentanoate <=> 3-Methylbutanoyl-CoA. 4-Methyl-2-oxopentanoate + CoA + 2 Oxidized ferredoxin <=> 3-Methylbutanoyl-CoA + CO2 + 2 Reduced ferredoxin + H+ (R08566, EC 1.2.7.7). Catalysed by 2-oxoisovalerate ferredoxin oxidoreductase alpha subunit: Py04_1080; 2-oxoisovalerate ferredoxin oxidoreductase beta subunit: Py04_1079; 2-oxoisovalerate ferredoxin oxidoreductase delta subunit: Py04_1081; 2-oxoisovalerate/pyruvate ferredoxin oxidoreductase gamma subunit: Py04_1082.
  GDP-mannose <=> 2-(alpha-D-Mannosyl)-3-phosphoglycerate. GDP-mannose + 3-Phospho-D-glycerate <=> GDP + 2-(alpha-D-Mannosyl)-3-phosphoglycerate (R05768, EC 2.4.1.217). Catalysed by mannosyl-3-phosphoglycerate synthase: Py04_0855.
  2-(alpha-D-Mannosyl)-3-phosphoglycerate <=> 2-O-(alpha-D-Mannosyl)-D-glycerate. 2-(alpha-D-Mannosyl)-3-phosphoglycerate + H2O <=> 2-O-(alpha-D-Mannosyl)-D-glycerate + Orthophosphate (R05790, EC 3.1.3.70). Catalysed by mannosyl-3-phosphoglycerate phosphatase: Py04_0856.
  Formate <=> CO2. Formate + Coenzyme F420 <=> CO2 + Reduced coenzyme F420 (R10797, EC 1.17.98.3). Catalysed by formate dehydrogenase (coenzyme F420) alpha subunit: Py04_1234.
  4-Guanidinobutanamide <=> 4-Guanidinobutanoate. 4-Guanidinobutanamide + H2O <=> 4-Guanidinobutanoate + Ammonia (R03180, EC 3.5.1.4). Catalysed by amidase: Py04_0779.
  Indole <=> L-Tryptophan. L-Serine + Indole <=> L-Tryptophan + H2O (R00674, EC 4.2.1.20). Catalysed by tryptophan synthase alpha chain: Py04_1610; tryptophan synthase beta chain: Py04_1609; tryptophan synthase beta chain: Py04_1470.
  O-Phospho-L-serine <=> L-Serine. ADP + L-Serine <=> AMP + O-Phospho-L-serine (R12342, EC 2.7.1.226). Catalysed by L-serine kinase (ADP): Py04_0575.
  Thiamine <=> 5-(2-Hydroxyethyl)-4-methylthiazole + 4-Amino-5-hydroxymethyl-2-methylpyrimidine. Thiamine + H2O <=> 4-Amino-5-hydroxymethyl-2-methylpyrimidine + 5-(2-Hydroxyethyl)-4-methylthiazole + H+ (R02133, EC 3.5.99.2). Catalysed by thiaminase (transcriptional activator TenA): Py04_0940.
  N-Formyl-4-amino-5-aminomethyl-2-methylpyrimidine <=> 4-Amino-5-aminomethyl-2-methylpyrimidine. N-Formyl-4-amino-5-aminomethyl-2-methylpyrimidine + H2O <=> 4-Amino-5-aminomethyl-2-methylpyrimidine + Formate (R11313, EC 3.5.1.-). Catalysed by formylaminopyrimidine deformylase / aminopyrimidine aminohydrolase: Py04_0939.
  4-Amino-5-aminomethyl-2-methylpyrimidine <=> 4-Amino-5-hydroxymethyl-2-methylpyrimidine. 4-Amino-5-aminomethyl-2-methylpyrimidine + H2O <=> 4-Amino-5-hydroxymethyl-2-methylpyrimidine + Ammonia (R09993, EC 3.5.99.2, 3.5.99.-). Catalysed by thiaminase (transcriptional activator TenA): Py04_0940; formylaminopyrimidine deformylase / aminopyrimidine aminohydrolase: Py04_0939.
  dTTP <=> dTMP. dTTP + H2O <=> dTMP + Diphosphate (R11323, EC 3.6.1.-). Catalysed by nucleoside triphosphate pyrophosphatase: Py04_0372.
  Biotin <=> Biotinyl-5'-AMP. ATP + Biotin <=> Diphosphate + Biotinyl-5'-AMP (R01074, EC 6.3.4.15). Catalysed by BirA family transcriptional regulator, biotin operon repressor / biotin---[acetyl-CoA-carboxylase] ligase: Py04_0160.
  Biotinyl-5'-AMP <=> Holo-[carboxylase]. Biotinyl-5'-AMP + Apo-[carboxylase] <=> AMP + Holo-[carboxylase] (R05145, EC 6.3.4.15). Catalysed by BirA family transcriptional regulator, biotin operon repressor / biotin---[acetyl-CoA-carboxylase] ligase: Py04_0160.
  Maltose <=> D-Glucose. Amylose + n D-Glucose <=> n Maltose (R05196, EC 2.4.1.25). Catalysed by 4-alpha-glucanotransferase: Py04_0423.
  S-Adenosyl-L-homocysteine <=> S-Inosyl-L-homocysteine. S-Adenosyl-L-homocysteine + H2O <=> S-Inosyl-L-homocysteine + Ammonia (R00193, EC 3.5.4.28). Catalysed by 5-methylthioadenosine/S-adenosylhomocysteine deaminase: Py04_1408.
  Reduced FMN <=> Prenylated FMNH2. Dimethylallyl phosphate + Reduced FMN <=> Prenylated FMNH2 + Orthophosphate (R11225, EC 2.5.1.129). Catalysed by flavin prenyltransferase: Py04_1048.
  Molybdoenzyme molybdenum cofactor <=> Guanylyl molybdenum cofactor. Molybdoenzyme molybdenum cofactor + GTP <=> Guanylyl molybdenum cofactor + Diphosphate (R11581, EC 2.7.7.77). Catalysed by molybdenum cofactor guanylyltransferase: Py04_0976.
  5-Oxoproline <=> L-Glutamate. ATP + 5-Oxoproline + 2 H2O <=> ADP + Orthophosphate + L-Glutamate (R00251, EC 3.5.2.9). Catalysed by 5-oxoprolinase (ATP-hydrolysing) subunit A: Py04_0970.
  Propanoate <=> Propanoyl-CoA. ATP + Propanoate + CoA <=> ADP + Orthophosphate + Propanoyl-CoA (R00920, EC 6.2.1.13). Catalysed by acetate---CoA ligase (ADP-forming) subunit alpha: Py04_0387, Py04_0710, Py04_1410, Py04_1720; acetate---CoA ligase (ADP-forming) subunit beta: Py04_1668, Py04_1719.
  myo-Inositol 4-phosphate <=> myo-Inositol. myo-Inositol 4-phosphate + H2O <=> myo-Inositol + Orthophosphate (R01186, EC 3.1.3.25). Catalysed by myo-inositol-1(or 4)-monophosphatase: Py04_0033.
  1D-myo-Inositol 3-phosphate <=> CDP-1L-myo-inositol. CTP + 1D-myo-Inositol 3-phosphate <=> Diphosphate + CDP-1L-myo-inositol (R09669, EC 2.7.7.74). Catalysed by 1L-myo-inositol 1-phosphate cytidylyltransferase / CDP-L-myo-inositol myo-inositolphosphotransferase: Py04_1010.
  CDP-1L-myo-inositol <=> Bis(1L-myo-inositol)-3,1'-phosphate 1-phosphate. CDP-1L-myo-inositol + 1D-myo-Inositol 3-phosphate <=> CMP + Bis(1L-myo-inositol)-3,1'-phosphate 1-phosphate (R09670, EC 2.7.8.34). Catalysed by 1L-myo-inositol 1-phosphate cytidylyltransferase / CDP-L-myo-inositol myo-inositolphosphotransferase: Py04_1010.
  N1-(3-Aminopropyl)agmatine <=> Spermidine. N1-(3-Aminopropyl)agmatine + H2O <=> Spermidine + Urea (R10347, EC 3.5.3.24). Catalysed by N1-aminopropylagmatine ureohydrolase: Py04_0182.
  Lactose <=> alpha-D-Glucose + D-Galactose. Lactose + H2O <=> alpha-D-Glucose + D-Galactose (R01678, EC 3.2.1.23). Catalysed by beta-galactosidase: Py04_0550.
  sn-Glycerol 3-phosphate <=> Glycerol. ATP + Glycerol <=> ADP + sn-Glycerol 3-phosphate (R00847, EC 2.7.1.30). Catalysed by glycerol kinase: Py04_0043.
  sn-Glycerol 3-phosphate <=> Glycerone phosphate. sn-Glycerol 3-phosphate + FAD <=> Glycerone phosphate + FADH2 (R00848, EC 1.1.5.3). Catalysed by glycerol-3-phosphate dehydrogenase: Py04_0042.
  [Glycine cleavage system H]-N6-octanoyl-L-lysine <=> Dihydrolipoylprotein (R12691). Catalysed by lipoyl synthase: Py04_1153; lipoyl synthase: Py04_0298.
  1-Aminocyclopropane-1-carboxylate <=> 2-Oxobutanoate. 1-Aminocyclopropane-1-carboxylate + H2O <=> 2-Oxobutanoate + Ammonia (R00997, EC 3.5.99.7). Catalysed by 1-aminocyclopropane-1-carboxylate deaminase: Py04_0127.
  D-Glucose 6-phosphate <=> D-Fructose 6-phosphate (R00771, EC 5.3.1.9). Catalysed by glucose-6-phosphate isomerase, archaeal: Py04_0350.
  D-Glucose 6-phosphate <=> 1D-myo-Inositol 3-phosphate (R07324, EC 5.5.1.4). Catalysed by myo-inositol-1-phosphate synthase: Py04_1492.
  Lactosylceramide <=> Glucosylceramide. Lactosylceramide + H2O <=> Glucosylceramide + D-Galactose (R03355, EC 3.2.1.23). Catalysed by beta-galactosidase: Py04_0550.
  L-Fuculose 1-phosphate <=> Glycerone phosphate. L-Fuculose 1-phosphate <=> Glycerone phosphate + (S)-Lactaldehyde (R02262, EC 4.1.2.17). Catalysed by L-fuculose-phosphate aldolase: Py04_0262.
  L-Asparagine <=> L-Aspartate. L-Asparagine + H2O <=> L-Aspartate + Ammonia (R00485, EC 3.5.1.1). Catalysed by L-asparaginase: Py04_0141; L-asparaginase / beta-aspartyl-peptidase: Py04_0296.
  L-Asparagine <=> L-Aspartate. ATP + L-Aspartate + L-Glutamine + H2O <=> AMP + Diphosphate + L-Asparagine + L-Glutamate (R00578, EC 6.3.5.4). Catalysed by asparagine synthase (glutamine-hydrolysing): Py04_1033.
  ITP <=> IMP. ITP + H2O <=> IMP + Diphosphate (R00720, EC 3.6.1.66). Catalysed by XTP/dITP diphosphohydrolase: Py04_0397.
  ITP <=> IDP. ATP + IDP <=> ADP + ITP (R00722, EC 2.7.4.6). Catalysed by nucleoside-diphosphate kinase: Py04_0843.
  Dolichyl phosphate D-mannose <=> GDP-mannose + Dolichyl phosphate. GDP-mannose + Dolichyl phosphate <=> GDP + Dolichyl phosphate D-mannose (R01009, EC 2.4.1.83). Catalysed by dolichol-phosphate mannosyltransferase: Py04_0124.
  Cob(I)alamin <=> Cobamide coenzyme. ATP + Cob(I)alamin <=> Triphosphate + Cobamide coenzyme (R01492, EC 2.5.1.17). Catalysed by cob(I)alamin adenosyltransferase: Py04_1090; cob(I)alamin adenosyltransferase: Py04_0150.
  (R)-S-Lactoylglutathione <=> (R)-Lactate. (R)-S-Lactoylglutathione + H2O <=> Glutathione + (R)-Lactate (R01736, EC 3.1.2.6). Catalysed by hydroxyacylglutathione hydrolase: Py04_0912.
  O-Acetyl-L-homoserine <=> L-Homocysteine. O-Acetyl-L-homoserine + Thiosulfate + Thioredoxin + H+ <=> L-Homocysteine + Sulfite + Thioredoxin disulfide + Acetate (R02026). Catalysed by cystathionine gamma-synthase: Py04_0899.
  Nicotinamide D-ribonucleotide <=> NAD+. ATP + Nicotinamide D-ribonucleotide <=> Diphosphate + NAD+ (R00137, EC 2.7.7.1). Catalysed by nicotinamide-nucleotide adenylyltransferase: Py04_0646.
  beta-D-Fructose 6-phosphate <=> alpha-D-Glucose 6-phosphate. alpha-D-Glucose 6-phosphate <=> beta-D-Fructose 6-phosphate (R02740, EC 5.3.1.9). Catalysed by glucose-6-phosphate isomerase, archaeal: Py04_0350.
  3-Oxoacyl-[acyl-carrier protein] <=> (3R)-3-Hydroxyacyl-[acyl-carrier protein]. (3R)-3-Hydroxyacyl-[acyl-carrier protein] + NADP+ <=> 3-Oxoacyl-[acyl-carrier protein] + NADPH + H+ (R02767, EC 1.1.1.100). Catalysed by 3-oxoacyl-[acyl-carrier protein] reductase: Py04_0301.
  XTP <=> Xanthosine 5'-phosphate. XTP + H2O <=> Xanthosine 5'-phosphate + Diphosphate (R02720, EC 3.6.1.66). Catalysed by XTP/dITP diphosphohydrolase: Py04_0397.
  O-Acetyl-L-homoserine <=> L-Cystathionine. O-Acetyl-L-homoserine + L-Cysteine <=> L-Cystathionine + Acetate (R03217, EC 2.5.1.48). Catalysed by cystathionine gamma-synthase: Py04_0899.
  Carbamate <=> Carbamoyl phosphate. ATP + Carbamate <=> ADP + Carbamoyl phosphate (R01395, EC 2.7.2.2, 6.3.5.5). Catalysed by carbamate kinase: Py04_0751; carbamoyl-phosphate synthase large subunit: Py04_1601; carbamoyl-phosphate synthase small subunit: Py04_1602.
  L-Selenocysteine <=> L-Alanine + Hydrogen selenide. L-Selenocysteine + Reduced acceptor <=> Hydrogen selenide + L-Alanine + Acceptor (R03599, EC 4.4.1.16). Catalysed by cysteine desulfurase / selenocysteine lyase: Py04_0315.
  Glutaminyl-tRNA <=> L-Glutamyl-tRNA(Gln). Glutaminyl-tRNA + L-Glutamate + Orthophosphate + ADP <=> L-Glutamyl-tRNA(Gln) + L-Glutamine + ATP + H2O (R03905, EC 6.3.5.7). Catalysed by glutamyl-tRNA(Gln) amidotransferase subunit E: Py04_1285; glutamyl-tRNA(Gln) amidotransferase subunit D: Py04_1286.
  L-Selenocysteine <=> L-Selenocystathionine. O-Phosphorylhomoserine + L-Selenocysteine <=> L-Selenocystathionine + Orthophosphate (R04944, EC 2.5.1.48). Catalysed by cystathionine gamma-synthase: Py04_0899.
  Selenohomocysteine <=> L-Selenomethionine. Selenohomocysteine + 5-Methyltetrahydropteroyltri-L-glutamate <=> L-Selenomethionine + Tetrahydropteroyltri-L-glutamate (R09365, EC 2.1.1.14). Catalysed by 5-methyltetrahydropteroyltriglutamate--homocysteine methyltransferase: Py04_0896, Py04_0897.
  L-Selenomethionine <=> Selenomethionyl-tRNA(Met). ATP + L-Selenomethionine + tRNA(Met) <=> AMP + Diphosphate + Selenomethionyl-tRNA(Met) (R04773, EC 6.1.1.10). Catalysed by methionyl-tRNA synthetase: Py04_0988.
  L-Selenocysteine <=> L-Selenocystathionine. O-Succinyl-L-homoserine + L-Selenocysteine <=> L-Selenocystathionine + Succinate (R04946, EC 2.5.1.48). Catalysed by cystathionine gamma-synthase: Py04_0899.
  Chloroacetic acid <=> Glycolate. Chloroacetic acid + H2O <=> Glycolate + Hydrochloric acid (R05287, EC 3.8.1.2). Catalysed by 2-haloacid dehalogenase: Py04_0641.
  (R)-Lipoate <=> Lipoyl-AMP. ATP + (R)-Lipoate <=> Diphosphate + Lipoyl-AMP (R07770, EC 6.3.1.20). Catalysed by lipoate---protein ligase: Py04_1377.
  (R)-Lipoate <=> Enzyme N6-(lipoyl)lysine. ATP + (R)-Lipoate + [Lipoyl-carrier protein]-L-lysine <=> Protein N6-(lipoyl)lysine + AMP + Diphosphate (R11143, EC 6.3.1.20). Catalysed by lipoate---protein ligase: Py04_1377.
  (R)-Lipoate <=> Lipoylprotein. ATP + (R)-Lipoate + Glycine cleavage system H <=> Lipoylprotein + AMP + Diphosphate (R12433, EC 6.3.1.20). Catalysed by lipoate---protein ligase: Py04_1377.
  Dihydrolipoate <=> Dihydrolipoyl-AMP. ATP + Dihydrolipoate <=> Dihydrolipoyl-AMP + Diphosphate (R12434). Catalysed by lipoate---protein ligase: Py04_1377.

[Other genes on the map]
  Py04_0327: V-type ATP synthase subunit H [K02107]
  Py04_0333: V-type ATP synthase subunit A [K02117; EC 7.1.2.2, 7.2.2.1]
  Py04_0334: V-type ATP synthase subunit B [K02118]
  Py04_0331: V-type ATP synthase subunit C [K02119]
  Py04_0335: V-type ATP synthase subunit D [K02120]
  Py04_0330: V-type ATP synthase subunit E [K02121]
  Py04_0332: V-type ATP synthase subunit F [K02122]
  Py04_0328: V-type ATP synthase subunit I [K02123]
  Py04_0329: V-type ATP synthase subunit K [K02124]

[Modules complete in this genome]
  Serine biosynthesis, glycerate-3P => serine (M00020)
  Shikimate pathway, phosphoenolpyruvate + erythrose-4P => chorismate (M00022)
  Tryptophan biosynthesis, chorismate => tryptophan (M00023)
  C10-C20 isoprenoid biosynthesis, bacteria (M00364)
  C10-C20 isoprenoid biosynthesis, archaea (M00365)
  Lysine biosynthesis, mediated by LysW, 2-aminoadipate => lysine (M00031)
  Adenine ribonucleotide biosynthesis, IMP => ADP,ATP (M00049)
  De novo pyrimidine biosynthesis, glutamine (+ PRPP) => UMP (M00051)
  Pyrimidine ribonucleotide biosynthesis, UMP => UDP/UTP,CDP/CTP (M00052)
  Polyamine biosynthesis, arginine => agmatine => putrescine => spermidine (M00133)
  Citrate cycle, first carbon oxidation, oxaloacetate => 2-oxoglutarate (M00010)
  Glycolysis, core module involving three-carbon compounds (M00002)
  Gluconeogenesis, oxaloacetate => fructose-6P (M00003)
  PRPP biosynthesis, ribose-5P => PRPP (M00005)
  Glycolysis (Embden-Meyerhof pathway), glucose => pyruvate (M00001)
  Threonine biosynthesis, aspartate => homoserine => threonine (M00018)
  V/A-type ATPase, prokaryotes (M00159)
  Pentose phosphate pathway, archaea, fructose-6P => ribose-5P (M00580)
  Leucine biosynthesis, 2-oxoisovalerate => 2-oxoisocaproate (M00432)
  Pyruvate oxidation, pyruvate => acetyl-CoA (M00307)
  C5 isoprenoid biosynthesis, mevalonate pathway, archaea (M00849)
  Arginine biosynthesis, ornithine => arginine (M00844)
  dTDP-L-Rha biosynthesis, Glc-1P => dTDP-L-Rha (M00793)
  Glycogen biosynthesis, glucose-1P => glycogen/starch (M00854)
  Molybdenum cofactor biosynthesis, GTP => molybdenum cofactor (M00880)
  Coenzyme A biosynthesis, archaea, 2-oxoisovalerate => 4-phosphopantoate => CoA (M00914)
  Pentose bisphosphate pathway (nucleoside degradation), archaea, nucleoside/NMP => 3-PGA/glycerone phosphate (M00968)
  UDP-GlcNAc biosynthesis, prokaryotes, Fru-6P => UDP-GlcNAc (M00909)
  Pyridoxal phosphate biosynthesis, R5P + glyceraldehyde-3P + glutamine => pyridoxal-P (M00916)
  Thiamine salvage pathway, HMP/HET => TMP (M00899)
  UDP-ManNAcA biosynthesis, UDP-GlcNAc => UDP-ManNAcA (M01014)
  GDP-Man biosynthesis, Fru-6P => GDP-Man (M01000)
  Sulfur reduction, sulfur => sulfide (M00986)

[Related pathways]
  Glycolysis / Gluconeogenesis; Citrate cycle (TCA cycle); Pentose phosphate pathway; Pentose and glucuronate interconversions; Fructose and mannose metabolism; Galactose metabolism; Fatty acid biosynthesis; Fatty acid degradation; Oxidative phosphorylation; Arginine biosynthesis; Purine metabolism; Pyrimidine metabolism; Alanine, aspartate and glutamate metabolism; Glycine, serine and threonine metabolism; Monobactam biosynthesis; Cysteine and methionine metabolism; Valine, leucine and isoleucine degradation; Valine, leucine and isoleucine biosynthesis; Lysine biosynthesis; Arginine and proline metabolism; Histidine metabolism; Tyrosine metabolism; Phenylalanine metabolism; Benzoate degradation; Tryptophan metabolism; Phenylalanine, tyrosine and tryptophan biosynthesis; Novobiocin biosynthesis; beta-Alanine metabolism; Selenocompound metabolism; Cyanoamino acid metabolism; D-Amino acid metabolism; Glutathione metabolism; Starch and sucrose metabolism; Other glycan degradation; Amino sugar and nucleotide sugar metabolism; Streptomycin biosynthesis; Polyketide sugar unit biosynthesis; Acarbose and validamycin biosynthesis; Exopolysaccharide biosynthesis; Glycerolipid metabolism; Inositol phosphate metabolism; Glycerophospholipid metabolism; Pyruvate metabolism; Aminobenzoate degradation; Glyoxylate and dicarboxylate metabolism; Propanoate metabolism; Styrene degradation; Butanoate metabolism; C5-Branched dibasic acid metabolism; One carbon pool by folate; Methane metabolism; Carbon fixation pathways in prokaryotes; Thiamine metabolism; Riboflavin metabolism; Vitamin B6 metabolism; Nicotinate and nicotinamide metabolism; Pantothenate and CoA biosynthesis; Biotin metabolism; Lipoic acid metabolism; Folate biosynthesis; Porphyrin metabolism; Terpenoid backbone biosynthesis; Nitrogen metabolism; Sulfur metabolism; Biosynthesis of various plant secondary metabolites
